Penicillin and cephalosporin biosynthesis in Oceanithermus profundus (strain DSM 14977 / NBRC 100410 / VKM B-2274 / 506)
Subsystem of Path2Models BMID000000140417, a genome-scale metabolic model of Oceanithermus profundus (strain DSM 14977 / NBRC 100410 / VKM B-2274 / 506). It holds 1 reaction and 1 gene.
The model assigns no subsystems; reactions are grouped by the KEGG pathway of their KEGG reaction, so a group may be only a fragment of its pathway. Arrows are two-way because the pipeline did not curate directions.

reaction | equation | compartment | EC | gene rule | PMID
MNXR56509_i: Penicillin amidohydrolase | H2O + penicillin ⇌ 6-aminopenicillanic acid zwitterion + fatty acid anion | intracellular | 3.5.1.11 | Ocepr_2075 | -